One subsystem of Agrobacterium_tumefaciens_str._C58_SEED_model (yw595/SEED), a genome-scale metabolic model of Agrobacterium fabrum str. C58: 4 reactions and 6 genes.
The model file names no subsystems; reactions are grouped by the subsystem or pathway that their identifiers have in BiGG, VMH, KEGG or MetaCyc, so a group may be only a fragment of its pathway.

1. 3-Oxopropanoate:NAD+ oxidoreductase (decarboxylating,, EC 1.2.1.18
   NAD + CoA + 3-Oxopropanoate ⇌ NADH + CO2 + Acetyl-CoA  (cytosol)
   Genes: peg.195

2. L-Alanine:3-oxopropanoate aminotransferase, EC 2.6.1.18
   L-Alanine + 3-Oxopropanoate ⇌ Pyruvate + beta-Alanine  (cytosol)
   Genes: (peg.1016) or (peg.3168) or (peg.3141)

3. (R)-Pantoate:beta-alanine ligase (AMP-forming), EC 6.3.2.1
   ATP + beta-Alanine + Pantoate → PPi + AMP + PAN  (cytosol)
   Genes: peg.3321

4. L-Aspartate 1-carboxy-lyase, EC 4.1.1.15
   L-Aspartate + H+ → CO2 + beta-Alanine  (cytosol)
   Genes: peg.3501

Genes: peg.195, peg.1016, peg.3168, peg.3141, peg.3321, peg.3501

Subsystem: beta-Alanine metabolism